One subsystem of 1465490.0 (lanl/friendlyNets), a genome-scale metabolic model of Parafilimonas terrae: 3 reactions.
The model file names no subsystems; reactions are grouped by the subsystem or pathway that their identifiers have in BiGG, VMH, KEGG or MetaCyc, so a group may be only a fragment of its pathway.

- DIHYDROLIPOYL-GCVH + NAD -> PROTEIN-LIPOYLLYSINE + NADH + H+ in the cytosol. RXN-8629 (EC 1.8.1.4), no gene assigned.
- Glycine + H+ + PROTEIN-LIPOYLLYSINE -> CO2 + AMINOMETHYLDIHYDROLIPOYL-GCVH in the cytosol. glycine:H-protein-lipoyllysine oxidoreductase (decarboxylating, acceptor-amino-methylating) (EC 1.4.4.2), no gene assigned.
- AMINOMETHYLDIHYDROLIPOYL-GCVH + Tetrahydrofolate -> NH3 + 5-10-Methylenetetrahydrofolate + DIHYDROLIPOYL-GCVH in the cytosol. [protein]-8-S-aminomethyldihydrolipoyllysine:tetrahydrofolate aminomethyltransferase (ammonia-forming) (EC 2.1.2.10), no gene assigned.

Subsystem: glycine biosynthesis II